Lactobacillus plantarum DOMLa (Tjmoutinho/Lactobacillus): Starch and sucrose metabolism
Organism: Lactiplantibacillus plantarum DOMLa
11 reactions and 17 genes.
The model file names no subsystems; reactions are grouped by the subsystem or pathway that their identifiers have in BiGG, VMH, KEGG or MetaCyc, so a group may be only a fragment of its pathway.

reaction | equation | compartment | EC | gene rule | PMID
rxn00695_c: ATP:alpha-D-glucose-1-phosphate adenylyltransferase | ATP + Glucose-1-phosphate <-> PPi + ADPglucose | cytosol | 2.7.7.27 | 1300221_._4_._peg_._20 and 1300221_._4_._peg_._21 | -
rxn01966_c: alpha,alpha-Trehalose:orthophosphate beta-D-glucosyltransferase | Phosphate + TRHL <-> D-Glucose + beta-D-Glucose 1-phosphate | cytosol | 2.4.1.64 | 1300221_._4_._peg_._1508 or 1300221_._4_._peg_._176 | -
rxn01132_c: Maltose:phosphate 1-beta-D-glucosyltransferase | Phosphate + Maltose <-> D-Glucose + beta-D-Glucose 1-phosphate | cytosol | 2.4.1.8 | 1300221_._4_._peg_._1508 or 1300221_._4_._peg_._176 | -
rxn00606_c: alpha,alpha-Trehalose-6-phosphate phosphoglucohydrolase | H2O + Trehalose 6-phosphate <-> D-Glucose + D-glucose-6-phosphate | cytosol | 3.2.1.122, 3.2.1.93 | 1300221_._4_._peg_._241 | -
rxn05746_c: Maltodextrin glucosidase (maltotriose) | H2O + Amylotriose <-> D-Glucose + Maltose | cytosol | 2.4.1.8, 3.2.1.20 | 1300221_._4_._peg_._169 or 1300221_._4_._peg_._184 or 1300221_._4_._peg_._187 or 1300221_._4_._peg_._3031 | -
rxn00022_c: maltose glucohydrolase | H2O + Maltose -> 2 D-Glucose | cytosol | 3.2.1.20 | (1300221_._4_._peg_._169 or 1300221_._4_._peg_._184 or 1300221_._4_._peg_._187 or 1300221_._4_._peg_._3031) or 1300221_._4_._peg_._2953 or 1300221_._4_._peg_._3035 | -
rxn01967_c: beta-D-Glucose 1-phosphate 1,6-phosphomutase | beta-D-Glucose 1-phosphate <-> beta-D-Glucose 6-phosphate | cytosol | 5.4.2.6 | (1300221_._4_._peg_._27 or 1300221_._4_._peg_._78) or (1300221_._4_._peg_._27 or 1300221_._4_._peg_._78) | -
rxn00020_c: cellobiose glucohydrolase | H2O + CELB -> 2 beta-D-Glucose | cytosol | 3.2.1.21 | 1300221_._4_._peg_._3033 | -
rxn01215_c: 3-phospho-D-glyceroyl-phosphate:alpha-D-glucose-1-phosphate 6-phosphotransferase | H+ + Glucose-1-phosphate + 1,3-Bisphospho-D-glycerate <-> 3-Phosphoglycerate + alpha-D-glucose-1,6-biphosphate | cytosol | 2.7.1.106 | 1300221_._4_._peg_._1659 | -
rxn00607_c: Maltose-6'-phosphate 6-phosphoglucohydrolase | H2O + maltose-6-phosphate -> D-Glucose + D-glucose-6-phosphate | cytosol | 3.2.1.122 | 1300221_._4_._peg_._3024 or 1300221_._4_._peg_._3028 | -
rxn00222_c: cellobiose glucohydrolase | H2O + CELB -> 2 D-Glucose | cytosol | 3.2.1.21, 3.2.1.74 | 1300221_._4_._peg_._3033 | -

Genes: 1300221_._4_._peg_._169, 1300221_._4_._peg_._184, 1300221_._4_._peg_._187, 1300221_._4_._peg_._3031, 1300221_._4_._peg_._2953, 1300221_._4_._peg_._3035, 1300221_._4_._peg_._20, 1300221_._4_._peg_._21, 1300221_._4_._peg_._1508, 1300221_._4_._peg_._176, 1300221_._4_._peg_._3033, 1300221_._4_._peg_._1659, 1300221_._4_._peg_._27, 1300221_._4_._peg_._78, 1300221_._4_._peg_._241, 1300221_._4_._peg_._3024, 1300221_._4_._peg_._3028